One subsystem of 17522 (SBRG/Pseudomonas_putida_GEMs), a genome-scale metabolic model of an organism or community that the file does not name: 3 reactions and 4 genes.
The model file names no subsystems; reactions are grouped by the subsystem or pathway that their identifiers have in BiGG, VMH, KEGG or MetaCyc, so a group may be only a fragment of its pathway.

reaction | equation | compartment | EC | gene rule | PMID
Valine dehydrogenase | H2O + L-Isoleucine + NAD+ <=> (S)-3-Methyl-2-oxopentanoate + H+ + NADH + Ammonium | cytosol | 1.4.1.9 | PP_4617 | -
Histidinol phosphate transaminase | L-Glutamate + 3-(Imidazol-4-yl)-2-oxopropyl phosphate => 2-Oxoglutarate + L-Histidinol phosphate | cytosol | 2.6.1.9 | 31800_01756 or 12633_00997 | -
3 hydroxyisobutyrate dehydrogenase | 3-Hydroxy-2-methylpropanoate + NAD+ => 2-Methyl-3-oxopropanoate + H+ + NADH | cytosol | - | 12633_04695 | -

Subsystem: Amino acids and related molecules